STEROID METABOLISM in an organism or community that the file does not name
Subsystem of reduced_model_S30 (LewisLabUCSD/iCHO3K), a genome-scale metabolic model of an organism or community that the file does not name. It holds 29 reactions and 34 genes.

1. 3Alpha, 7Alpha, 12Alpha-Trihydroxy-5Beta-Cholest-24-Enoyl Coenzyme A Hydratase (HMR_1644)
   h2o + 3alpha,7alpha,12alpha-trihydroxy-5beta-cholest-24-enoyl coenzyme a -> (24r,25r)-3alpha,7alpha,12alpha,24-tetrahydroxy-5beta-cholestan-26-oyl coenzyme a  (mitochondrion)
   Genes: Hsd17b4

2. 3-Hydroxyacyl Coenzyme A Dehydrogenase (HMR_1651)
   NAD+ + (24r,25r)-3alpha,7alpha,12alpha,24-tetrahydroxy-5beta-cholestan-26-oyl coenzyme a <-> H+ + NADH + 3a,7a,12a-trihydroxy-5b-24-oxocholestanoyl coenzyme a  (mitochondrion)
   Genes: Hsd17b10 or Hadha or Hadh

3. Steroid 21-Monooxygenase (HMR_1988)
   H+ + o2 + NADPH + 17alpha-hydroxyprogesterone -> h2o + NADP+ + 11-deoxycortisol  (cytosol)
   Genes: LOC100767691

4. testicular 17-beta-hydroxysteroid dehydrogenase (HSD17B1), EC 1.1.1.51, 1.1.1.62
   H+ + NADPH + estrone cytosol <-> NADP+ + estradiol c  (cytosol)
   Genes: Hsd17b1 or Hsd17b8

5. GapFill-R03089
   H+ + o2 + NADPH + estradiol c <-> h2o + NADP+ + estriol c  (cytosol)
   Genes: LOC100751269

6. 17-beta-hydroxysteroid dehydrogenase (HSD17B2r), EC 1.1.1.51
   H+ + NADH + androst-4-ene-3,17-dione -> NAD+ + tststerone c  (endoplasmic reticulum)
   Genes: Hsd17b2 or Hsd17b12

7. aromatase (P45019A2r)
   2 o2 + NADPH + tststerone c -> 2 h2o + NADP+ + formate + estradiol c  (endoplasmic reticulum)
   Genes: LOC100769024

8. UDP-glucuronosyltransferase 1-10 precursor, microsomal (UGT1A6r), EC 2.4.1.17
   udp-d-glucuronate + estradiol c -> udp c9h11n2o12p2 + 17beta-estradiol 3-glucosiduronic acid  (endoplasmic reticulum)
   Genes: LOC100755423 or LOC100762963

9. Cytochrome P450 11A1, mitochondrial [Precursor] (P45011A1m)
   H+ + 2 o2 + NADPH + chsterol c -> 2 h2o + NADP+ + 4-methylpentanal + pregnenolone  (mitochondrion)
   Genes: LOC100752606 and Fdxr and Fdx1

10. Steroid 11-beta-hydroxylase (P45011B11m)
   H+ + o2 + NADPH + 11-deoxycorticosterone -> h2o + NADP+ + corticosterone  (mitochondrion)
   Genes: (LOC100768882 or LOC107977023 or LOC100771648) and Fdxr

11. Corticosterone 18-Monooxygenase (HMR_2010)
   H+ + o2 + NADPH + corticosterone -> h2o + NADP+ + 18-hydroxycorticosterone  (mitochondrion)
   Genes: LOC100768882 or Fdxr or LOC107977023 or LOC100771648

12. Corticosterone 18-Monooxygenase (HMR_2011)
   H+ + o2 + NADPH + 18-hydroxycorticosterone -> 2 h2o + NADP+ + aldstrn c  (mitochondrion)
   Genes: LOC100768882 or Fdxr or LOC107977023 or LOC100771648

13. Steroid 11-beta-hydroxylase (P45011B21m)
   H+ + 2 o2 + NADPH + 11-deoxycorticosterone -> 2 h2o + NADP+ + aldstrn c  (mitochondrion)
   Genes: LOC100768882 or Fdxr or LOC107977023 or LOC100771648

14. aromatase (P45019A1r)
   2 o2 + NADPH + androst-4-ene-3,17-dione -> 2 h2o + NADP+ + formate + estrone cytosol  (endoplasmic reticulum)
   Genes: LOC100769024

15. 17Beta-Estradiol 17-Dehydrogenase (HMR_2041)
   H+ [cytosol] + NADPH [endoplasmic reticulum] + estrone cytosol [endoplasmic reticulum] -> NADP+ [endoplasmic reticulum] + estradiol c [endoplasmic reticulum]
   Genes: LOC100762147 or Hsd17b2 or Hsd17b1 or Hsd17b7 or Hsd17b12 or Hsd17b11 or Hsd17b8

16. 17-beta-hydroxysteroid dehydrogenase (HSD17B8r), EC 1.1.1.51, 1.1.1.62
   H+ + NADH + estrone cytosol -> NAD+ + estradiol c  (endoplasmic reticulum)
   Genes: Hsd17b2 or Hsd17b12 or Hsd17b3

17. UDP-glucuronosyltransferase 1-10 precursor, microsomal (UGT1A1r), EC 2.4.1.17
   udp-d-glucuronate + estrone cytosol -> udp c9h11n2o12p2 + estrone 3-glucosiduronic acid  (endoplasmic reticulum)
   Genes: LOC100755423

18. Steryl-Sulfatase (RE1099C)
   h2o + 17alpha-hydroxypregnenolone sulfate <-> H+ + sulfate + 17alpha-hydroxypregnenolone  (cytosol)
   Genes: LOC113838854

19. RE1134 (RE1134C)
   o2 + NADPH + 17alpha-hydroxypregnenolone -> h2o + acetate + NADP+ + dehydroepiandrosterone  (cytosol)
   Genes: LOC100758683

20. Steryl-Sulfatase (STS4), EC 3.1.6.2
   h2o + pregnenolone sulfate <-> H+ + sulfate + pregnenolone  (cytosol)
   Genes: LOC113838854

21. 3Beta-Hydroxy-Delta5-Steroid Dehydrogenase (HMR_1979)
   NAD+ + pregnenolone -> H+ + NADH + pregn-5-ene-3,20-dione  (cytosol)
   Genes: LOC100770922

22. Steroid Delta-Isomerase (HMR_1980)
   pregn-5-ene-3,20-dione -> prgstrn c  (cytosol)
   Genes: LOC100767530

23. Steroid 21-Monooxygenase (HMR_2007)
   H+ + o2 + NADPH + prgstrn c -> h2o + NADP+ + 11-deoxycorticosterone  (cytosol)
   Genes: LOC100767691

24. RE2766 (RE2766C), EC 1.1.1.64
   H+ + NADPH + androst-4-ene-3,17-dione <-> NADP+ + tststerone c  (cytosol)
   Genes: Hsd17b10 or Hsd17b3

25. 3-oxo-5-alpha-steroid 4-dehydrogenase (SR5AR2r), EC 1.3.1.22
   H+ + NADPH + androst-4-ene-3,17-dione -> NADP+ + 5alpha-androstane-3,17-dione  (endoplasmic reticulum)
   Genes: Srd5a1 or Srd5a2

26. 3 alpha-hydroxysteroid dehydrogenase (type 3) (HSD3A1r), EC 1.1.1.50
   H+ + NADH + 5alpha-androstane-3,17-dione <-> NAD+ + androsterone  (endoplasmic reticulum)
   Genes: LOC100762147

27. 17-beta-hydroxysteroid dehydrogenase (type 7) (HSD17B9r)
   1.5 o2 + H+ + NADPH + androsterone -> 2 h2o + NADP+ + 16alpha-hydroxydehydroepiandrosterone  (endoplasmic reticulum)
   Genes: Hsd17b7

28. UDP-glucuronosyltransferase 1-10 precursor, microsomal (UGT1A3r), EC 2.4.1.17
   udp-d-glucuronate + androsterone -> udp c9h11n2o12p2 + androsterone glucuronide  (endoplasmic reticulum)
   Genes: LOC100763538 or LOC100762380 or LOC100751325 or LOC100751798 or LOC100763430

29. UDP-glucuronosyltransferase 1-10 precursor, microsomal (UGT1A2r), EC 2.4.1.95
   2 udp-d-glucuronate + bilirubin cytosol -> 2 udp c9h11n2o12p2 + bilirubin beta-diglucuronide  (endoplasmic reticulum)
   Genes: LOC100755423